One subsystem of Lactobacillus iners LEAF 2062A-h1 (Tjmoutinho/Lactobacillus), a genome-scale metabolic model of Lactobacillus iners: 31 reactions and 25 genes.
The model file names no subsystems; reactions are grouped by the subsystem or pathway that their identifiers have in BiGG, VMH, KEGG or MetaCyc, so a group may be only a fragment of its pathway.

1. guanosine-3',5'-bis(diphosphate) 3'-diphosphohydrolase, EC 3.1.7.2
   H2O + Guanosine 3',5'-bis(diphosphate) -> PPi + GDP  (cytosol)
   Genes: 879303_._3_._peg_._1067 or 879303_._3_._peg_._1068

2. ATP:AMP phosphotransferase, EC 2.7.4.3
   ATP + AMP + H+ <-> 2 ADP  (cytosol)
   Genes: 879303_._3_._peg_._715

3. 2'-Deoxyguanosine 5'-triphosphate:oxydized-thioredoxin 2'-oxidoreductase, EC 1.17.4.2
   GTP + trdrd -> H2O + dGTP + trdox  (cytosol)
   Genes: 879303_._3_._peg_._761

4. ATP:deoxyguanosine 5'-phosphotransferase, EC 2.7.1.113
   ATP + Deoxyguanosine <-> ADP + H+ + dGMP  (cytosol)
   Genes: ((879303_._3_._peg_._886 or 879303_._3_._peg_._887) and (879303_._3_._peg_._886 or 879303_._3_._peg_._887)) or (879303_._3_._peg_._886 or 879303_._3_._peg_._887)

5. ATP:(d)GMP phosphotransferase, EC 2.7.4.12, 2.7.4.8
   ATP + H+ + dGMP <-> ADP + dGDP  (cytosol)
   Genes: 879303_._3_._peg_._30 or 879303_._3_._peg_._30

6. Adenosine ribohydrolase, EC 3.2.2.1, 3.2.2.7, 3.2.2.8
   H2O + Adenosine <-> D-Ribose + Adenine  (cytosol)
   Genes: 879303_._3_._peg_._384 or 879303_._3_._peg_._230

7. Xanthosine ribohydrolase, EC 3.2.2.1, 3.2.2.8
   H2O + Xanthosine <-> D-Ribose + XAN  (cytosol)
   Genes: 879303_._3_._peg_._384

8. Inosine ribohydrolase, EC 3.2.2.1, 3.2.2.2, 3.2.2.8
   H2O + Inosine <-> D-Ribose + HYXN  (cytosol)
   Genes: 879303_._3_._peg_._384

9. Guanosine ribohydrolase, EC 3.2.2.1, 3.2.2.8
   H2O + Guanosine <-> D-Ribose + Guanine  (cytosol)
   Genes: 879303_._3_._peg_._384

10. GMP:diphosphate 5-phospho-alpha-D-ribosyltransferase, EC 2.4.2.22, 2.4.2.7, 2.4.2.8
   PRPP + Guanine -> PPi + H+ + GMP  (cytosol)
   Genes: 879303_._3_._peg_._987

11. inosine-5'-phosphate:NADP+ oxidoreductase (aminating), EC 1.6.6.8, 1.7.1.7
   NADPH + 2 H+ + GMP -> NADP + NH3 + IMP  (cytosol)
   Genes: 879303_._3_._peg_._927

12. IMP:L-aspartate ligase (GDP-forming), EC 6.3.4.4
   GTP + L-Aspartate + IMP -> Phosphate + GDP + 2 H+ + Adenylosuccinate  (cytosol)
   Genes: 879303_._3_._peg_._928

13. N6-(1,2-dicarboxyethyl)AMP AMP-lyase (fumarate-forming), EC 4.3.2.2
   Adenylosuccinate <-> AMP + Fumarate  (cytosol)
   Genes: 879303_._3_._peg_._929 or 879303_._3_._peg_._929

14. 1-(5'-Phosphoribosyl)-5-amino-4-(N-succinocarboxamide)-imidazole AMP-lyase, EC 4.3.2.2
   SAICAR <-> H+ + Fumarate + AICAR  (cytosol)
   Genes: 879303_._3_._peg_._929 or 879303_._3_._peg_._929

15. IMP:NAD+ oxidoreductase, EC 1.1.1.205
   H2O + NAD + IMP <-> NADH + H+ + XMP  (cytosol)
   Genes: 879303_._3_._peg_._1221

16. ATP:GMP phosphotransferase, EC 2.7.4.8
   ATP + H+ + GMP <-> ADP + GDP  (cytosol)
   Genes: 879303_._3_._peg_._30 or 879303_._3_._peg_._30

17. Guanine aminohydrolase, EC 3.5.4.3
   H2O + H+ + Guanine -> NH3 + XAN  (cytosol)
   Genes: 879303_._3_._peg_._837

18. XMP:pyrophosphate phosphoribosyltransferase, EC 2.4.2.22, 2.4.2.8
   PRPP + XAN -> PPi + H+ + XMP  (cytosol)
   Genes: 879303_._3_._peg_._987 or 879303_._3_._peg_._674

19. IMP:diphosphate phospho-D-ribosyltransferase, EC 2.4.2.8
   PRPP + HYXN -> PPi + H+ + IMP  (cytosol)
   Genes: 879303_._3_._peg_._987

20. AMP:diphosphate phospho-D-ribosyltransferase, EC 2.4.2.7, 2.4.2.8
   PRPP + Adenine -> PPi + AMP + H+  (cytosol)
   Genes: 879303_._3_._peg_._418

21. ADPribose ribophosphohydrolase, EC 3.6.1.-, 3.6.1.13, 3.6.1.21
   H2O + ADPribose -> AMP + 2 H+ + ribose-5-phosphate  (cytosol)
   Genes: 879303_._3_._peg_._531

22. ATP:deoxyadenosine 5'-phosphotransferase, EC 2.7.1.76
   ATP + Deoxyadenosine <-> ADP + H+ + dAMP  (cytosol)
   Genes: (879303_._3_._peg_._886 or 879303_._3_._peg_._887) and (879303_._3_._peg_._886 or 879303_._3_._peg_._887)

23. ATP:dAMP phosphotransferase, EC 2.7.4.11, 2.7.4.3
   ATP + H+ + dAMP <-> ADP + dADP  (cytosol)
   Genes: 879303_._3_._peg_._715

24. 2'-Deoxyadenosine 5'-diphosphate:oxidized-thioredoxin 2'-oxidoreductase, EC 1.17.4.1
   ADP + trdrd -> H2O + dADP + trdox  (cytosol)
   Genes: 879303_._3_._peg_._847 and 879303_._3_._peg_._848 and 879303_._3_._peg_._849

25. ATP:GTP 3'-diphosphotransferase, EC 2.7.6.5
   ATP + GTP <-> AMP + 2 H+ + Guanosine 5'-triphosphate,3'-diphosphate  (cytosol)
   Genes: (879303_._3_._peg_._1067 or 879303_._3_._peg_._1068) or 879303_._3_._peg_._604

26. ATP diphosphate-lyase (cyclizing; 3',5'-cyclic-AMP-forming), EC 4.6.1.1
   ATP -> PPi + H+ + cAMP  (cytosol)
   Genes: 879303_._3_._peg_._605 or 879303_._3_._peg_._605

27. ATP:adenosine 5'-phosphotransferase, EC 2.7.1.20, 2.7.1.74
   ATP + Adenosine <-> ADP + AMP + H+  (cytosol)
   Genes: 879303_._3_._peg_._1006

28. 2'-Deoxyguanosine 5'-diphosphate:oxidized-thioredoxin 2'-oxidoreductase, EC 1.17.4.1
   GDP + trdrd -> H2O + dGDP + trdox  (cytosol)
   Genes: 879303_._3_._peg_._847 and 879303_._3_._peg_._848 and 879303_._3_._peg_._849

29. 5-Hydroxyisourate amidohydrolase, EC 3.5.2.17
   H2O + 5-Hydroxyisourate -> H+ + 5-Hydroxy-2-oxo-4-ureido-2,5-dihydro-1H-imidazole-5-carboxylate  (cytosol)
   Genes: 879303_._3_._peg_._941

30. rxn04457
   5-Hydroxy-2-oxo-4-ureido-2,5-dihydro-1H-imidazole-5-carboxylate -> CO2 + (R)-Allantoin  (cytosol)

31. 2'-Deoxyadenosine 5'-triphosphate:oxydized-thioredoxin 2'-oxidoreductase, EC 1.17.4.2
   ATP + trdrd -> H2O + dATP + trdox  (cytosol)
   Genes: 879303_._3_._peg_._761

Genes: 879303_._3_._peg_._987, 879303_._3_._peg_._929, 879303_._3_._peg_._1067, 879303_._3_._peg_._1068, 879303_._3_._peg_._927, 879303_._3_._peg_._715, 879303_._3_._peg_._761, 879303_._3_._peg_._886, 879303_._3_._peg_._887, 879303_._3_._peg_._384, 879303_._3_._peg_._230, 879303_._3_._peg_._418, 879303_._3_._peg_._928, 879303_._3_._peg_._30, 879303_._3_._peg_._674, 879303_._3_._peg_._531, 879303_._3_._peg_._847, 879303_._3_._peg_._848, 879303_._3_._peg_._849, 879303_._3_._peg_._604, 879303_._3_._peg_._605, 879303_._3_._peg_._1221, 879303_._3_._peg_._1006, 879303_._3_._peg_._941, 879303_._3_._peg_._837

Subsystem: Purine metabolism